MGYG000316505.gff (ParkinsonLab/ChickenGIT_modeling): pyruvate fermentation to butanol I
Organism: an organism or community that the file does not name
6 reactions and 4 genes.

1. Ethanol:NADP+ oxidoreductase, EC 1.1.1.2
   NADP + Ethanol ⇌ H+ + Acetaldehyde + NADPH  (cytosol)
   Genes: MGYG000316505_12_24173_25327 or MGYG000316505_15_46683_45508 or MGYG000316505_21_19353_21908
   KEGG R00746; MetaNetX MNXR95726

2. Glycerol:NADP+ oxidoreductase, EC 1.1.1.2
   NADP + Glycerol ⇌ H+ + NADPH + D-Glyceraldehyde  (cytosol)
   Genes: MGYG000316505_12_24173_25327 or MGYG000316505_15_46683_45508 or MGYG000316505_21_19353_21908
   KEGG R01041; MetaNetX MNXR95711

3. butanal:NAD+ oxidoreductase (CoA-acylating), EC 1.2.1.57
   NAD + CoA + Butanal ⇌ H+ + NADH + Butyryl-CoA  (cytosol)
   Genes: MGYG000316505_21_19317_21902
   KEGG R01172; MetaNetX MNXR96320

4. butanal:NADP+ oxidoreductase (CoA-acylating), EC 1.2.1.57
   CoA + NADP + Butanal ⇌ H+ + NADPH + Butyryl-CoA  (cytosol)
   Genes: MGYG000316505_21_19317_21902
   KEGG R01173; MetaNetX MNXR106851

5. indole-3-ethanol:NADP+ oxidoreductase, EC 1.1.1.2
   NADP + Tryptophol ⇌ H+ + NADPH + Indoleacetaldehyde  (cytosol)
   Genes: MGYG000316505_12_24173_25327 or MGYG000316505_15_46683_45508 or MGYG000316505_21_19353_21908
   KEGG R02680; MetaNetX MNXR107662

6. 6-Hydroxyhexanoate:NADP+ oxidoreductase, EC 1.1.1.2
   NADP + 6-Hydroxyhexanoate ⇌ H+ + NADPH + 6-Oxohexanoate  (cytosol)
   Genes: MGYG000316505_12_24173_25327 or MGYG000316505_15_46683_45508 or MGYG000316505_21_19353_21908
   KEGG R05231; MetaNetX MNXR109407